One subsystem of SRR9205701.asm1 (Gibbons-Lab/2021_microbiome_course_data), a genome-scale metabolic model of an organism or community that the file does not name: 20 reactions and 24 genes.
The model file names no subsystems; reactions are grouped by the subsystem or pathway that their identifiers have in BiGG, VMH, KEGG or MetaCyc, so a group may be only a fragment of its pathway.

reaction | equation | compartment | EC | gene rule | PMID
AADb | Acetate + ATP <-> Acetyl-adenylate + Diphosphate | cytosol | - | k141_21_173 | -
AADa | Acetyl-adenylate + CoA <-> Acetyl-CoA + AMP | cytosol | - | k141_21_173 | -
Acetaldehyde dehydrogenase (acetylating) | Acetaldehyde + CoA + NAD+ <-> Acetyl-CoA + H+ + NADH | cytosol | 1.2.1.10 | k141_21_87 or k141_41_27 | -
Phosphotransacetylase | Acetyl-CoA + Phosphate <-> Acetyl phosphate + CoA | cytosol | 2.3.1.8 | k141_7_60 or k141_9_45 | -
Acetate kinase | Acetate + ATP <-> Acetyl phosphate + ADP | cytosol | 2.7.2.1, 2.7.2.15 | k141_36_37 or k141_7_61 | -
Succinyl-CoA:acetate CoA transferase | Acetate + Succinyl-CoA <-> Acetyl-CoA + Succinate | cytosol | 2.8.3.18 | k141_56_154 | -
Acetyl-CoA synthetase | Acetate + ATP + CoA -> Acetyl-CoA + AMP + Diphosphate | cytosol | 6.2.1.1 | k141_21_173 | -
Aldose reductase (acetol) | Acetol cytosol + H+ + NADPH -> (S)-Propane-1,2-diol + NADP+ | cytosol | - | k141_28_43 or k141_71_113 | -
Sodium transport out via ABC system | ATP [cytosol] + H2O [cytosol] + Sodium [cytosol] -> ADP [cytosol] + H+ [cytosol] + Sodium [extracellular space] + Phosphate [cytosol] | several | 3.6.3.15, 3.6.3.7 | k141_28_62 or (k141_56_123 and k141_56_124) | -
Oxaloacetate decarboxylase | H+ + Oxaloacetate -> CO2 + Pyruvate | cytosol | 1.1.1.38, 1.1.1.40, 4.1.1.3 | k141_9_45 or (k141_31_101 and k141_31_39) | -
D3AIBT | D-3-Amino-isobutanoate + Pyruvate <-> 2-Methyl-3-oxopropanoate + L-Alanine | cytosol | - | - | -
D-lactate dehydrogenase | D-Lactate + NAD+ <-> H+ + NADH + Pyruvate | cytosol | 1.1.1.28 | k141_71_116 | -
Pyruvate formate lyase | CoA + Pyruvate -> Acetyl-CoA + Formate | cytosol | 2.3.1.54 | k141_34_17 or k141_34_18 or k141_72_108 or (k141_34_17 and k141_34_18) or (k141_34_18 and k141_72_109) or (k141_72_108 and k141_72_109) | -
Pyruvate flavodoxin oxidoreductase | CoA + Flavodoxin (oxidized) - obsolete + H+ + Pyruvate -> Acetyl-CoA + CO2 + Flavodoxin (reduced) - obsolete | cytosol | 1.2.7.-, 1.2.7.1 | k141_7_28 | -
Oxaloacetate decarboxylase sodium pump | H+ [cytosol] + 2 Sodium [cytosol] + Oxaloacetate [cytosol] -> CO2 [cytosol] + 2 Sodium [periplasm] + Pyruvate [cytosol] | several | - | k141_31_101 and k141_31_39 | -
Alcohol dehydrogenase  reverse rxn  acetaldehyde   ethanol | Acetaldehyde + H+ + NADH <-> Ethanol + NAD+ | cytosol | 1.1.1.1, 1.1.1.71 | k141_41_27 | -
Alcohol dehydrogenase (ethanol) | Ethanol + NAD+ <-> Acetaldehyde + H+ + NADH | cytosol | 1.1.1.1, 1.1.1.71 | k141_21_87 or k141_41_27 | -
D-Lactaldehyde NAD+ oxidoreductase (glutathione-formylating) | Reduced glutathione + D-Lactaldehyde + NAD+ <-> H+ + (R)-S-Lactoylglutathione + NADH | cytosol | - | - | -
MLG | Reduced glutathione + H+ + Methylglyoxal -> S-lactoyl-glutathione | cytosol | - | k141_63_6 or k141_71_57 | -
SLGH | H2O + S-lactoyl-glutathione -> Reduced glutathione + 2 H+ + D-Lactate | cytosol | - | k141_55_230 | -

Genes: k141_21_173, k141_21_87, k141_41_27, k141_36_37, k141_7_61, k141_28_43, k141_71_113, k141_71_116, k141_63_6, k141_71_57, k141_28_62, k141_56_123, k141_56_124, k141_9_45, k141_31_101, k141_31_39, k141_34_17, k141_34_18, k141_72_108, k141_72_109, k141_7_28, k141_7_60, k141_55_230, k141_56_154

Subsystem: Pyruvate metabolism